bin2.mdl (vicru93/Community-scale-metabolic-modelling-in-AD): Nicotinate and nicotinamide metabolism
Organism: an organism or community that the file does not name
14 reactions and 30 genes.
The model file names no subsystems; reactions are grouped by the subsystem or pathway that their identifiers have in BiGG, VMH, KEGG or MetaCyc, so a group may be only a fragment of its pathway.

1. L-aspartate:NAD+ oxidoreductase (deaminating), EC 1.4.1.21
   NAD + L-Aspartate -> NADH + 2 H+ + Iminoaspartate  (cytosol)
   Genes: bin2_SPAdes_re-assembly_contigs.fa_assembly.RAST.CDS.1709 and bin2_SPAdes_re-assembly_contigs.fa_assembly.RAST.CDS.1709_mRNA

2. glycerone phosphate:iminosuccinate alkyltransferase (cyclizing), EC 2.5.1.72
   Glycerone-phosphate + Iminoaspartate -> 2 H2O + Phosphate + Quinolinate  (cytosol)
   Genes: bin2_SPAdes_re-assembly_contigs.fa_assembly.RAST.CDS.1711_mRNA and bin2_SPAdes_re-assembly_contigs.fa_assembly.RAST.CDS.1711

3. Nicotinate-nucleotide:pyrophosphate phosphoribosyltransferase (carboxylating), EC 2.4.2.19
   H+ + PRPP + Quinolinate -> CO2 + PPi + Nicotinate ribonucleotide  (cytosol)
   Genes: bin2_SPAdes_re-assembly_contigs.fa_assembly.RAST.CDS.2228_mRNA and bin2_SPAdes_re-assembly_contigs.fa_assembly.RAST.CDS.2228

4. Nicotinate D-ribonucleotide phosphohydrolase, EC 3.1.3.5
   H2O + Nicotinate ribonucleotide -> Phosphate + Nicotinate D-ribonucleoside  (cytosol)
   Genes: (bin2_SPAdes_re-assembly_contigs.fa_assembly.RAST.CDS.2193 and bin2_SPAdes_re-assembly_contigs.fa_assembly.RAST.CDS.2193_mRNA) or (bin2_SPAdes_re-assembly_contigs.fa_assembly.RAST.CDS.1747 and bin2_SPAdes_re-assembly_contigs.fa_assembly.RAST.CDS.2887 and bin2_SPAdes_re-assembly_contigs.fa_assembly.RAST.CDS.3209 and bin2_SPAdes_re-assembly_contigs.fa_assembly.RAST.CDS.1747_mRNA and bin2_SPAdes_re-assembly_contigs.fa_assembly.RAST.CDS.3209_mRNA and bin2_SPAdes_re-assembly_contigs.fa_assembly.RAST.CDS.2887_mRNA)

5. Nicotinate D-ribonucleotide:diphosphate phosphoribosyltransferase, EC 2.4.2.11
   PPi + Nicotinate ribonucleotide <-> PRPP + Niacin  (cytosol)
   Genes: bin2_SPAdes_re-assembly_contigs.fa_assembly.RAST.CDS.2167 and bin2_SPAdes_re-assembly_contigs.fa_assembly.RAST.CDS.2167_mRNA

6. nicotinic acid mononucleotide pyrophosphorylase, EC 2.4.2.11, 6.3.4.21
   H2O + ATP + PRPP + Niacin -> ADP + Phosphate + PPi + H+ + Nicotinate ribonucleotide  (cytosol)
   Genes: bin2_SPAdes_re-assembly_contigs.fa_assembly.RAST.CDS.2167 and bin2_SPAdes_re-assembly_contigs.fa_assembly.RAST.CDS.2167_mRNA

7. ATP:nicotinamide-nucleotide adenylyltransferase, EC 2.7.7.18, 2.7.7.1
   ATP + Nicotinate ribonucleotide -> PPi + Deamido-NAD  (cytosol)

8. deamido-NAD+:ammonia ligase (AMP-forming), EC 6.3.1.5, 6.3.5.1
   ATP + NH3 + Deamido-NAD -> NAD + PPi + AMP + 2 H+  (cytosol)
   Genes: bin2_SPAdes_re-assembly_contigs.fa_assembly.RAST.CDS.1680 and bin2_SPAdes_re-assembly_contigs.fa_assembly.RAST.CDS.883_mRNA and bin2_SPAdes_re-assembly_contigs.fa_assembly.RAST.CDS.1680_mRNA and bin2_SPAdes_re-assembly_contigs.fa_assembly.RAST.CDS.883 and bin2_SPAdes_re-assembly_contigs.fa_assembly.RAST.CDS.899_mRNA and bin2_SPAdes_re-assembly_contigs.fa_assembly.RAST.CDS.899

9. NAD+ phosphohydrolase, EC 3.6.1.22, 3.6.1.9
   H2O + NAD -> AMP + 2 H+ + Nicotinamide ribonucleotide  (cytosol)
   Genes: bin2_SPAdes_re-assembly_contigs.fa_assembly.RAST.CDS.2681_mRNA and bin2_SPAdes_re-assembly_contigs.fa_assembly.RAST.CDS.2681

10. Nicotinamide ribonucleotide phosphohydrolase, EC 3.1.3.5
   H2O + Nicotinamide ribonucleotide -> Phosphate + N-Ribosylnicotinamide  (cytosol)
   Genes: bin2_SPAdes_re-assembly_contigs.fa_assembly.RAST.CDS.2193 and bin2_SPAdes_re-assembly_contigs.fa_assembly.RAST.CDS.2193_mRNA

11. ATP:nicotinamide-nucleotide adenylyltransferase, EC 2.7.7.18, 2.7.7.1
   ATP + Nicotinamide ribonucleotide -> NAD + PPi  (cytosol)
   Genes: bin2_SPAdes_re-assembly_contigs.fa_assembly.RAST.CDS.1422 and bin2_SPAdes_re-assembly_contigs.fa_assembly.RAST.CDS.1422_mRNA

12. NADPH:NAD+ oxidoreductase (B-specific), EC 1.6.1.1, 1.6.1.3, 1.6.1.2
   NAD + NADPH -> NADH + NADP  (cytosol)
   Genes: bin2_SPAdes_re-assembly_contigs.fa_assembly.RAST.CDS.2275_mRNA and bin2_SPAdes_re-assembly_contigs.fa_assembly.RAST.CDS.2275

13. L-aspartate:NADP+ oxidoreductase (deaminating), EC 1.4.1.21
   NADP + L-Aspartate -> NADPH + 2 H+ + Iminoaspartate  (cytosol)
   Genes: bin2_SPAdes_re-assembly_contigs.fa_assembly.RAST.CDS.1709 and bin2_SPAdes_re-assembly_contigs.fa_assembly.RAST.CDS.1709_mRNA

14. ATP:NAD+ 2'-phosphotransferase, EC 2.7.1.23
   ATP + NAD <-> NADP + ADP + H+  (cytosol)
   Genes: bin2_SPAdes_re-assembly_contigs.fa_assembly.RAST.CDS.1837 and bin2_SPAdes_re-assembly_contigs.fa_assembly.RAST.CDS.1837_mRNA

Genes: bin2_SPAdes_re-assembly_contigs.fa_assembly.RAST.CDS.1711_mRNA, bin2_SPAdes_re-assembly_contigs.fa_assembly.RAST.CDS.1711, bin2_SPAdes_re-assembly_contigs.fa_assembly.RAST.CDS.2193, bin2_SPAdes_re-assembly_contigs.fa_assembly.RAST.CDS.2193_mRNA, bin2_SPAdes_re-assembly_contigs.fa_assembly.RAST.CDS.1747, bin2_SPAdes_re-assembly_contigs.fa_assembly.RAST.CDS.2887, bin2_SPAdes_re-assembly_contigs.fa_assembly.RAST.CDS.3209, bin2_SPAdes_re-assembly_contigs.fa_assembly.RAST.CDS.1747_mRNA, bin2_SPAdes_re-assembly_contigs.fa_assembly.RAST.CDS.3209_mRNA, bin2_SPAdes_re-assembly_contigs.fa_assembly.RAST.CDS.2887_mRNA, bin2_SPAdes_re-assembly_contigs.fa_assembly.RAST.CDS.1709, bin2_SPAdes_re-assembly_contigs.fa_assembly.RAST.CDS.1709_mRNA, bin2_SPAdes_re-assembly_contigs.fa_assembly.RAST.CDS.2228_mRNA, bin2_SPAdes_re-assembly_contigs.fa_assembly.RAST.CDS.2228, bin2_SPAdes_re-assembly_contigs.fa_assembly.RAST.CDS.1422, bin2_SPAdes_re-assembly_contigs.fa_assembly.RAST.CDS.1422_mRNA, bin2_SPAdes_re-assembly_contigs.fa_assembly.RAST.CDS.2167, bin2_SPAdes_re-assembly_contigs.fa_assembly.RAST.CDS.2167_mRNA, bin2_SPAdes_re-assembly_contigs.fa_assembly.RAST.CDS.2681_mRNA, bin2_SPAdes_re-assembly_contigs.fa_assembly.RAST.CDS.2681, bin2_SPAdes_re-assembly_contigs.fa_assembly.RAST.CDS.2275_mRNA, bin2_SPAdes_re-assembly_contigs.fa_assembly.RAST.CDS.2275, bin2_SPAdes_re-assembly_contigs.fa_assembly.RAST.CDS.1837, bin2_SPAdes_re-assembly_contigs.fa_assembly.RAST.CDS.1837_mRNA, bin2_SPAdes_re-assembly_contigs.fa_assembly.RAST.CDS.1680, bin2_SPAdes_re-assembly_contigs.fa_assembly.RAST.CDS.883_mRNA, bin2_SPAdes_re-assembly_contigs.fa_assembly.RAST.CDS.1680_mRNA, bin2_SPAdes_re-assembly_contigs.fa_assembly.RAST.CDS.883, bin2_SPAdes_re-assembly_contigs.fa_assembly.RAST.CDS.899_mRNA, bin2_SPAdes_re-assembly_contigs.fa_assembly.RAST.CDS.899